Cardiolipin Biosynthesis CL(i-15:0/i-16:0/22:0/25:0) (PW545544)

Organism: Mus musculus
Category: Metabolic
Propagated by homology from PW465659

Description
Cardiolipin (CL) is an important component of the inner mitochondrial membrane where it constitutes about 20% of the total lipid composition. It is essential for the optimal function of numerous enzymes that are involved in mitochondrial energy metabolism (Wikipedia). Cardiolipin biosynthesis occurs mainly in the mitochondria, but there also exists an alternative synthesis route for CDP-diacylglycerol that takes place in the endoplasmic reticulum. This second route may supplement this pathway. All membrane-localized enzymes are coloured dark green in the image. First, dihydroxyacetone phosphate (or glycerone phosphate) from glycolysis is used by the cytosolic enzyme glycerol-3-phosphate dehydrogenase [NAD(+)] to synthesize sn-glycerol 3-phosphate. Second, the mitochondrial outer membrane enzyme glycerol-3-phosphate acyltransferase esterifies an acyl-group to the sn-1 position of sn-glycerol 3-phosphate to form 1-acyl-sn-glycerol 3-phosphate (lysophosphatidic acid or LPA). Third, the enzyme 1-acyl-sn-glycerol-3-phosphate acyltransferase converts LPA into phosphatidic acid (PA or 1,2-diacyl-sn-glycerol 3-phosphate) by esterifying an acyl-group to the sn-2 position of the glycerol backbone. PA is then transferred to the inner mitochondrial membrane to continue cardiolipin synthesis. Fourth, magnesium-dependent phosphatidate cytidylyltransferase catalyzes the conversion of PA into CDP-diacylglycerol. Fifth, CDP-diacylglycerol--glycerol-3-phosphate 3-phosphatidyltransferase synthesizes phosphatidylglycerophosphate (PGP). Sixth, phosphatidylglycerophosphatase and protein-tyrosine phosphatase dephosphorylates PGP to form phosphatidylglycerol (PG). Last, cardiolipin synthase catalyzes the synthesis of cardiolipin by transferring a phosphatidyl group from a second CDP-diacylglycerol to PG. It requires a divalent metal cation cofactor.

Proteins
Glycerol-3-phosphate dehydrogenase [NAD(+)], cytoplasmic (Gpd1, P13707); Glycerol-3-phosphate dehydrogenase [NAD(+)], cytoplasmic (Gpd1, Q5DTS5); 1-Acyl-sn-glycerol-3-phosphate acyltransferase epsilon (Agpat5, Q9D1E8); 1-acyl-sn-glycerol-3-phosphate acyltransferase epsilon (Agpat5, Q8CGN6); Phosphatidate cytidylyltransferase 2 (Cds2, Q99L43); Phosphatidate cytidylyltransferase 2 (Cds2, Q6NSU1); CDP-diacylglycerol--glycerol-3-phosphate 3-phosphatidyltransferase, mitochondrial (Pgs1, Q8BHF7); CDP-diacylglycerol--glycerol-3-phosphate 3-phosphatidyltransferase, mitochondrial (Pgs1, Q8R4R7); Phosphatidylglycerophosphatase and protein-tyrosine phosphatase 1 (Ptpmt1, Q66GT5); Phosphatidylglycerophosphatase and protein-tyrosine phosphatase 1 (Ptpmt1, Q9D622); Glycerol-3-phosphate acyltransferase; Cardiolipin synthase

Genes in the diagram
Gpam, Crls1

Metabolites
CDP-DG(22:0/25:0); CDP-DG(i-15:0/i-16:0); Coenzyme A; Cytidine monophosphate; Cytidine triphosphate; Dihydroxyacetone phosphate; Glycerol 3-phosphate; Hydrogen Ion; Isohexadecanoyl-CoA; Isopentadecanoyl-CoA; LysoPA(i-15:0/0:0); NAD; NADH; PG(16:0/16:0); Phosphate; Pyrophosphate; Water

Reactions among these elements
1. Dihydroxyacetone phosphate + NADH => Glycerol 3-phosphate + NAD; enzyme: Glycerol-3-phosphate dehydrogenase [NAD(+)], cytoplasmic (Gpd1)
2. Isopentadecanoyl-CoA + Glycerol 3-phosphate => Coenzyme A + LysoPA(i-15:0/0:0); enzyme: Glycerol-3-phosphate acyltransferase